SRR9222120.asm1 (Gibbons-Lab/2021_microbiome_course_data): Anaplerotic Reactions
Organism: an organism or community that the file does not name
4 reactions and 4 genes.
The model file names no subsystems; reactions are grouped by the subsystem or pathway that their identifiers have in BiGG, VMH, KEGG or MetaCyc, so a group may be only a fragment of its pathway.

1. Malic enzyme (NAD), EC 1.1.1.38, 1.1.1.39
   L-Malate + NAD+ → CO2 + NADH + Pyruvate  (cytosol)
   Genes: k141_73_57

2. Malic enzyme (NADP), EC 1.1.1.40
   L-Malate + NADP+ → CO2 + NADPH + Pyruvate  (cytosol)
   Genes: k141_73_57

3. Inorganic diphosphatase, EC 3.6.1.1
   H2O + Diphosphate → H+ + 2 Phosphate  (cytosol)
   Genes: k141_103_39 or k141_65_126 or k141_8_41

4. Inorganic triphosphatase, EC 3.6.1.25
   H2O + Inorganic triphosphate → H+ + Phosphate + Diphosphate  (cytosol)
   Genes: k141_65_126 or k141_8_41

Genes: k141_73_57, k141_103_39, k141_65_126, k141_8_41